indole-3-acetate degradation in an organism or community that the file does not name
Subsystem of metaCyc (sthiele/pyasp), a genome-scale metabolic model of an organism or community that the file does not name. It holds 5 reactions.
The model file names no subsystems; reactions are grouped by the subsystem or pathway that their identifiers have in BiGG, VMH, KEGG or MetaCyc, so a group may be only a fragment of its pathway.

1. RXN-3941
   indole-3-acetate: C10H8NO2 + oxygen: O2 <-> dioxindole-3-acetate: C10H8NO4  (CCO-CYTOSOL)

2. RXN-3942
   2 H+: H + dioxindole-3-acetate: C10H8NO4 <-> 3-hydroxyindolin-2-one: C8H7NO2 + acetate: C2H3O2  (CCO-CYTOSOL)

3. RXN-3943
   3-hydroxyindolin-2-one: C8H7NO2 <-> isatin: C8H5NO2 + 2 H+: H  (CCO-CYTOSOL)

4. RXN-3944
   isatin: C8H5NO2 + H2O: H2O <-> H+: H + isatinate: C8H6NO3  (CCO-CYTOSOL)

5. RXN-3945
   isatinate: C8H6NO3 <-> anthranilate: C7H6NO2  (CCO-CYTOSOL)